Cardiolipin Biosynthesis CL(22:6(4Z,7Z,10Z,13Z,16Z,19Z)/18:1(9Z)/22:5(4Z,7Z,10Z,13Z,16Z)/20:4(5Z,8Z,11Z,14Z)) (SMP0241758)

Organism: Homo sapiens
Category: Metabolite Pathway / Metabolic

Description
Cardiolipin (CL) is an important component of the inner mitochondrial membrane where it constitutes about 20% of the total lipid composition. It is essential for the optimal function of numerous enzymes that are involved in mitochondrial energy metabolism (Wikipedia). Cardiolipin biosynthesis occurs mainly in the mitochondria, but there also exists an alternative synthesis route for CDP-diacylglycerol that takes place in the endoplasmic reticulum. This second route may supplement this pathway. All membrane-localized enzymes are coloured dark green in the image. First, dihydroxyacetone phosphate (or glycerone phosphate) from glycolysis is used by the cytosolic enzyme glycerol-3-phosphate dehydrogenase [NAD(+)] to synthesize sn-glycerol 3-phosphate. Second, the mitochondrial outer membrane enzyme glycerol-3-phosphate acyltransferase esterifies an acyl-group to the sn-1 position of sn-glycerol 3-phosphate to form 1-acyl-sn-glycerol 3-phosphate (lysophosphatidic acid or LPA). Third, the enzyme 1-acyl-sn-glycerol-3-phosphate acyltransferase converts LPA into phosphatidic acid (PA or 1,2-diacyl-sn-glycerol 3-phosphate) by esterifying an acyl-group to the sn-2 position of the glycerol backbone. PA is then transferred to the inner mitochondrial membrane to continue cardiolipin synthesis. Fourth, magnesium-dependent phosphatidate cytidylyltransferase catalyzes the conversion of PA into CDP-diacylglycerol. Fifth, CDP-diacylglycerol--glycerol-3-phosphate 3-phosphatidyltransferase synthesizes phosphatidylglycerophosphate (PGP). Sixth, phosphatidylglycerophosphatase and protein-tyrosine phosphatase dephosphorylates PGP to form phosphatidylglycerol (PG). Last, cardiolipin synthase catalyzes the synthesis of cardiolipin by transferring a phosphatidyl group from a second CDP-diacylglycerol to PG. It requires a divalent metal cation cofactor.

Reactions among these elements
1. Dihydroxyacetone phosphate + NADH => Glycerol 3-phosphate + NAD; enzyme: Glycerol-3-phosphate dehydrogenase [NAD(+)], cytoplasmic (GPD1)
2. Docosahexaenoyl-CoA + Glycerol 3-phosphate => Coenzyme A + LysoPA(22:6(4Z,7Z,10Z,13Z,16Z,19Z)/0:0); enzyme: Glycerol-3-phosphate acyltransferase (GPAM)
3. LysoPA(22:6(4Z,7Z,10Z,13Z,16Z,19Z)/0:0) + Oleoyl-CoA => PA(22:6(4Z,7Z,10Z,13Z,16Z,19Z)/18:1(9Z)) + Coenzyme A; enzyme: 1-Acyl-sn-glycerol-3-phosphate acyltransferase epsilon (AGPAT5)
4. Cytidine triphosphate + PA(22:6(4Z,7Z,10Z,13Z,16Z,19Z)/18:1(9Z)) => Pyrophosphate + CDP-DG(22:6(4Z,7Z,10Z,13Z,16Z,19Z)/18:1(9Z)); enzyme: Phosphatidate cytidylyltransferase 2 (CDS2)
5. CDP-DG(22:6(4Z,7Z,10Z,13Z,16Z,19Z)/18:1(9Z)) + Glycerol 3-phosphate => PGP(22:6(4Z,7Z,10Z,13Z,16Z,19Z)/18:1(9Z)) + Cytidine monophosphate; enzyme: CDP-diacylglycerol--glycerol-3-phosphate 3-phosphatidyltransferase, mitochondrial (PGS1)

Proteins
Glycerol-3-phosphate dehydrogenase [NAD(+)], cytoplasmic (GPD1, P21695); 1-Acyl-sn-glycerol-3-phosphate acyltransferase epsilon (AGPAT5, Q9NUQ2); Phosphatidate cytidylyltransferase 2 (CDS2, O95674); CDP-diacylglycerol--glycerol-3-phosphate 3-phosphatidyltransferase, mitochondrial (PGS1, Q32NB8); Phosphatidylglycerophosphatase and protein-tyrosine phosphatase 1 (PTPMT1, Q8WUK0); Cardiolipin synthase (CRLS1, Q9UJA2); Glycerol-3-phosphate acyltransferase

Genes in the diagram
GPAM

Metabolites
CDP-DG(22:5(4Z,7Z,10Z,13Z,16Z)/20:4(5Z,8Z,11Z,14Z)); CDP-DG(22:6(4Z,7Z,10Z,13Z,16Z,19Z)/18:1(9Z)); Coenzyme A; Cytidine monophosphate; Cytidine triphosphate; Dihydroxyacetone phosphate; Docosahexaenoyl-CoA; Glycerol 3-phosphate; Hydrogen Ion; LysoPA(22:6(4Z,7Z,10Z,13Z,16Z,19Z)/0:0); NAD; NADH; Oleoyl-CoA; PA(22:6(4Z,7Z,10Z,13Z,16Z,19Z)/18:1(9Z)); PG(16:0/16:0); PGP(22:6(4Z,7Z,10Z,13Z,16Z,19Z)/18:1(9Z)); Phosphate; Pyrophosphate; Water

References
PMID 16678169, PMID 21173190, PMID 22409430, PMID 18238778, PMID 24549054, PMID 7772607, PMID 14702039, PMID 17974005